One subsystem of AGORA2 Adlercreutzia equolifaciens DSM 19450, a genome-scale metabolic model of Adlercreutzia equolifaciens DSM 19450, version 2.01: 7 reactions and 7 genes.

- 5-amino-1-(5-phospho-D-ribosyl)imidazole + H2O => 4-Amino-5-hydroxymethyl-2-methylpyrimidine + glycolaldehyde + 0.5 O2 + phosphate in the cytosol. 4-amino-5-hydroxymethyl-2-methylpyrimidine synthetase, encoded by g.210980.CDS.1079.
- 4-Amino-5-hydroxymethyl-2-methylpyrimidine + ATP => 4-Amino-2-methyl-5-phosphomethylpyrimidine + ADP + H+ in the cytosol. hydroxymethylpyrimidine kinase (ATP) (EC 2.7.1.49), encoded by g.210980.CDS.1089.
- 4-Amino-2-methyl-5-phosphomethylpyrimidine + ATP => 2-Methyl-4-amino-5-hydroxymethylpyrimidine diphosphate + ADP in the cytosol. phosphomethylpyrimidine kinase (EC 2.7.4.7), encoded by g.210980.CDS.1089.
- 2-Methyl-4-amino-5-hydroxymethylpyrimidine diphosphate + 4-Methyl-5-(2-phosphoethyl)-thiazole + H+ => Diphosphate + Thiamin monophosphate in the cytosol. thiamine-phosphate diphosphorylase (EC 2.5.1.3), encoded by g.210980.CDS.1224.
- 4-Methyl-5-(2-hydroxyethyl)-thiazole + ATP => 4-Methyl-5-(2-phosphoethyl)-thiazole + ADP + H+ in the cytosol. hydroxyethylthiazole kinase (EC 2.7.1.50), encoded by g.210980.CDS.717.
- ATP + L-cysteine + 1-deoxy-D-xylulose 5-phosphate + L-tyrosine => 4-Hydroxy-benzyl alcohol + 4-Methyl-5-(2-phosphoethyl)-thiazole + L-alanine + AMP + CO2 + H2O + H+ + Diphosphate in the cytosol. thiazole phosphate synthesis, encoded by unknown genes and (g.210980.CDS.529 or g.210980.CDS.237) and unknown genes.
- ATP + Thiamin => AMP + H+ + Thiamine diphosphate in the cytosol. Thiamin Pyrophosphokinase (Ec 2.7.6.2), encoded by g.210980.CDS.1796.

Subsystem: Thiamine metabolism